EMBL GEMs Vibrio alginolyticus RM 24 2: Reactions with no subsystem
Organism: Vibrio alginolyticus RM 24 2
12 reactions and 10 genes.

1. Oxygen Independent coproporphyrinogen-III oxidase (CPPPGOAN2_1)
   2 S-Adenosyl-L-methionine + Coproporphyrinogen III + 2 NADPH + 2 Ferredoxin (oxidized form 4:2) => 2 CO2 + 2 5'-Deoxyadenosine + 2 H+ + 2 L-Methionine + 2 NADP+ + Protoporphyrinogen IX + 2 Ferredoxin (reduced form 4:2)  (cytosol)
   Genes: WP_053312332.1

2. Biomass reaction (Growth)
   0.000215957 10-Formyltetrahydrofolate + 0.497466 L-Alanine + 0.000215957 S-Adenosyl-L-methionine + 0.286451 L-Arginine + 0.233442 L-Asparagine + 0.233442 L-Aspartate + 52.4155 ATP + 0.00504062 Calcium + 0.00504062 Chloride + 0.000557809 CoA + 9.68419e-05 Co2+ + 0.129292 CTP + 0.000686609 Cu2+ + 0.0886878 L-Cysteine + 0.0253397 DATP + 0.0261638 DCTP + 0.0261638 DGTP + 0.0253397 DTTP + 0.000215957 FAD + 0.00650293 Fe2+ + 0.00756142 Fe3+ + 0.254849 L-Glutamine + 0.254849 L-Glutamate + 0.59329 Glycine + 0.208303 GTP + 47.0666 H2O + 0.0917461 L-Histidine + 0.281354 L-Isoleucine + 0.189029 Potassium + 0.436303 L-Leucine + 0.332324 L-Lysine + 0.148832 L-Methionine + 0.00840103 Magnesium + 0.000215957 5,10-Methylenetetrahydrofolate + 0.000669178 Mn2+ + 9.68419e-05 Menaquinol 8 + 0.00177318 NAD+ + 0.000432883 NADP+ + 0.179414 L-Phenylalanine + 0.214074 L-Proline + 0.000215957 Pyridoxal 5'-phosphate + 0.000215957 Riboflavin + 0.208977 L-Serine + 0.004201 Sulfate + 0.000215957 5,6,7,8-Tetrahydrofolate + 0.000215957 Thiamine diphosphate + 0.245675 L-Threonine + 0.0550478 L-Tryptophan + 0.133541 L-Tyrosine + 0.0968419 Undecaprenyl-diphospho-N-acetylmuramoyl-(N-acetylglucosamine)-L-ala-D-glu-meso-2,6-diaminopimeloyl-D-ala-D-ala + 0.139553 UTP + 0.409798 L-Valine + 0.000330231 Zinc => 52.2462 ADP + 52.2462 H+ + 52.242 Phosphate + 0.749462 Diphosphate  (cytosol)

3. Flavodoxin reductase (NADPH) (FLDR), EC 1.19.1.1, 1.19.1.
   H+ + NADPH + Flavodoxin (oxidized) - obsolete => NADP+ + Flavodoxin (reduced) - obsolete  (cytosol)
   Genes: (WP_053311330.1 and WP_053312162.1) or (WP_053311831.1 and WP_053312162.1)

4. Glutaredoxin reductase (GRXR), EC 1.8.4.2
   Glutaredoxin (oxidized) + 2 Reduced glutathione => Glutaredoxin (reduced) + Oxidized glutathione  (cytosol)
   Genes: WP_053310020.1 or WP_053311671.1 or WP_053311780.1

5. SCYSSL (SCYSSL_1)
   2 Reduced glutathione + S-Sulfo-L-cysteine <=> L-Cysteine + Oxidized glutathione + H+ + Sulfite  (cytosol)

6. Acetohydroxy acid isomeroreductase (KARA1i), EC 1.1.1.86
   (S)-2-Acetolactate + H+ + NADPH => (R)-2,3-Dihydroxy-3-methylbutanoate + NADP+  (cytosol)
   Genes: WP_053309755.1

7. 3-ketoacyl-CoA thiolase (KAT2), EC 2.3.1.9
   3-Oxohexanoyl-CoA + CoA => Acetyl-CoA + Butanoyl-CoA  (cytosol)
   Genes: WP_053308848.1 or WP_053310187.1

8. 3-ketoacyl-CoA thiolase (KAT3), EC 2.3.1.9
   3-Oxooctanoyl-CoA + CoA => Acetyl-CoA + Hexanoyl-CoA (n-C6:0CoA)  (cytosol)
   Genes: WP_053308848.1 or WP_053310187.1

9. 3-ketoacyl-CoA thiolase (KAT4), EC 2.3.1.9
   3-Oxodecanoyl-CoA + CoA => Acetyl-CoA + Octanoyl-CoA (n-C8:0CoA)  (cytosol)
   Genes: WP_053308848.1 or WP_053310187.1

10. 3-ketoacyl-CoA thiolase (KAT5), EC 2.3.1.9
   3-Oxododecanoyl-CoA + CoA => Acetyl-CoA + Decanoyl-CoA (n-C10:0CoA)  (cytosol)
   Genes: WP_053308848.1 or WP_053310187.1

11. 3-ketoacyl-CoA thiolase (KAT6), EC 2.3.1.9
   3-Oxotetradecanoyl-CoA + CoA => Acetyl-CoA + Dodecanoyl-CoA (n-C12:0CoA)  (cytosol)
   Genes: WP_053308848.1 or WP_053310187.1

12. 3-ketoacyl-CoA thiolase (KAT7), EC 2.3.1.9
   3-Oxohexadecanoyl-CoA + CoA => Acetyl-CoA + Tetradecanoyl-CoA (n-C14:0CoA)  (cytosol)
   Genes: WP_053308848.1 or WP_053310187.1

Genes: WP_053312332.1, WP_053311330.1, WP_053312162.1, WP_053311831.1, WP_053310020.1, WP_053311671.1, WP_053311780.1, WP_053309755.1, WP_053308848.1, WP_053310187.1